SRR9220520.asm1 (Gibbons-Lab/2021_microbiome_course_data): Reactions with no subsystem
Organism: an organism or community that the file does not name
45 reactions and 29 genes.

reaction | equation | compartment | EC | gene rule | PMID
Aryl alcohol dehydrogenase | NADH + Phenylacetaldehyde ⇌ NAD+ + Phenylethyl alcohol | cytosol | - | k141_14_382 | -
Acetyl diaminopimelate deacetylase | N6 Acetyl LL 2 6 diaminoheptanedioate + H2O + H+ → LL-2,6-Diaminoheptanedioate + Acetate | cytosol | - | k141_8_20 | -
Metb1 (rev) | O Acetyl L homoserine + L-Cysteine ⇌ Acetate + L-Cystathionine + H+ | cytosol | - | k141_14_40 | -
Phosphomethylpyrimidine synthase | 5-amino-1-(5-phospho-D-ribosyl)imidazole + S-Adenosyl-L-methionine → 4-Amino-2-methyl-5-phosphomethylpyrimidine + Carbon monoxide + 5'-Deoxyadenosine + Formate + H+ + L-Methionine | cytosol | - | k141_14_339 | -
4-amino-5-hydroxymethyl-2-methylpyrimidine 5-phosphotransferase (ATP) | 4-Amino-2-methyl-5-phosphomethylpyrimidine + ATP → 2-Methyl-4-amino-5-hydroxymethylpyrimidine diphosphate + ADP + H+ | cytosol | - | - | -
Biomass reaction | 0.000223 10-Formyltetrahydrofolate + 0.513689 L-Alanine + 0.000223 S-Adenosyl-L-methionine + 0.295792 L-Arginine + 0.241055 L-Asparagine + 0.241055 L-Aspartate + 54.1248 ATP + 0.005205 Calcium + 0.005205 Chloride + 0.000576 CoA + 0.0001 Co2+ + 0.133508 CTP + 0.000709 Copper + 0.09158 L-Cysteine + 0.026166 DATP + 0.027017 DCTP + 0.027017 DGTP + 0.026166 DTTP + 0.000223 FAD + 0.006715 Fe2+ + 0.007808 Iron (Fe3+) + 0.26316 L-Glutamine + 0.26316 L-Glutamate + 0.612638 Glycine + 0.215096 GTP + 48.6015 H2O + 0.094738 L-Histidine + 0.290529 L-Isoleucine + 0.195193 Potassium + 0.450531 L-Leucine + 0.343161 L-Lysine + 0.153686 L-Methionine + 0.008675 Magnesium + 0.000223 5,10-Methylenetetrahydrofolate + 0.000691 Manganese + 0.0001 Menaquinol 8 + 0.001831 NAD+ + 0.000447 NADP+ + 0.185265 L-Phenylalanine + 0.221055 L-Proline + 0.000223 Pyridoxal 5'-phosphate + 0.000223 Riboflavin C17H20N4O6 + 0.215792 L-Serine + 0.004338 Sulfate + 0.000223 5,6,7,8-Tetrahydrofolate + 0.000223 Thiamine diphosphate + 0.253687 L-Threonine + 0.056843 L-Tryptophan + 0.137896 L-Tyrosine + 0.1 Undecaprenyl-diphospho-N-acetylmuramoyl-(N-acetylglucosamine)-L-ala-D-glu-meso-2,6-diaminopimeloyl-D-ala-D-ala + 0.144104 UTP + 0.423162 L-Valine + 0.000341 Zinc → 53.95 ADP + 53.95 H+ + 53.9457 Phosphate + 0.773903 Diphosphate | cytosol | - | - | -
Phosphoribosylaminoimidazole carboxylase | 5-amino-1-(5-phospho-D-ribosyl)imidazole + ATP + CO2 + H2O → 5-Carboxyamino-1-(5-phospho-D-ribosyl)imidazole + ADP + 2 H+ + Phosphate | cytosol | - | k141_14_52 | -
Phosphoribosylaminoimidazole carboxymutase | 5-Carboxyamino-1-(5-phospho-D-ribosyl)imidazole → 5-amino-1-(5-phospho-D-ribosyl)imidazole-4-carboxylate | cytosol | - | k141_14_51 | -
Anthranilate synthase (NH3) | Chorismate + Ammonia → Anthranilate + H2O + Pyruvate | cytosol | - | k141_14_462 and k141_35_51 | -
Pyruvate acetaldehydetransferase (decarboxylating) | 2 H+ + Pyruvate + Thiamine diphosphate → 2-(alpha-Hydroxyethyl)thiamine diphosphate + CO2 | cytosol | - | k141_26_62 and k141_26_63 | -
2-aceto-2-hydroxybutanoate synthase | 2-(alpha-Hydroxyethyl)thiamine diphosphate + 2-Oxobutanoate → (S)-2-Aceto-2-hydroxybutanoate + H+ + Thiamine diphosphate | cytosol | - | k141_26_62 and k141_26_63 | -
PDC | 2-(alpha-Hydroxyethyl)thiamine diphosphate ⇌ Acetaldehyde + Thiamine diphosphate | cytosol | - | - | -
Acetolactate synthase | 2-(alpha-Hydroxyethyl)thiamine diphosphate + Pyruvate → (S)-2-Acetolactate + H+ + Thiamine diphosphate | cytosol | - | k141_26_62 and k141_26_63 | -
L-asparaginase | L-Asparagine + H2O → L-Aspartate + H+ + Ammonia | cytosol | - | k141_8_212 | -
CTP synthase (NH3) | ATP + Ammonia + UTP → ADP + CTP + H+ + Phosphate | cytosol | - | k141_14_274 | -
Cysteine lyase (nadph) | L-Cysteine + H+ + NADPH → L-Alanine + Hydrogen sulfide + NADP+ | cytosol | - | k141_14_279 | -
Diaminohydroxyphosphoribosylaminopyrimidine deaminase | 2 5 Diamino 6 hydroxy 4 5 phosphoribosylamino pyrimidine + H2O → 5-Amino-6-(5'-phosphoribosylamino)uracil + Ammonia | cytosol | - | k141_26_274 | -
FGFT | N2-Formyl-N1-(5-phospho-D-ribosyl)glycinamide + 2 H+ + 5,6,7,8-Tetrahydrofolate → N1-(5-Phospho-D-ribosyl)glycinamide + H2O + 5,10-Methenyltetrahydrofolate | cytosol | - | k141_14_68 | -
Aldose 1 epimerase | D-Galactose ⇌ Alpha D galactose | cytosol | - | - | -
Galactokinase | Alpha D galactose + ATP → ADP + Alpha-D-Galactose 1-phosphate + H+ | cytosol | - | k141_6_57 | -
Glutamine synthetase | ATP + L-Glutamate + Ammonia → ADP + L-Glutamine + Phosphate | cytosol | - | k141_14_531 | -
Glutamyl tRNA synthetase | ATP + L-Glutamate + TRNA (Glu) → AMP + L-Glutamyl-tRNA(Glu) + Diphosphate | cytosol | - | k141_26_22 | -
Glycine oxidase | Glycine + H2O + O2 → Glyoxylate + Hydrogen peroxide + H+ + Ammonia | cytosol | - | k141_7_86 | -
Glutaredoxin reductase | Glutaredoxin (oxidized) + 2 Reduced glutathione → Glutaredoxin (reduced) + Oxidized glutathione | cytosol | 1.8.4.2 | - | -
Carboxylic acid dissociation | H+ + Bicarbonate ⇌ Carbonic acid | cytosol | - | none (spontaneous) | -
Histidinol dehydrogenase | L-Histidinol + NAD+ → 2 H+ + L-Histidinal + NADH | cytosol | - | k141_8_162 | -
Histidinal dehydrogenase | H2O + L-Histidinal + NAD+ → H+ + L-Histidine + NADH | cytosol | - | k141_8_162 | -
2C-methyl-D-erythritol 2,4 cyclodiphosphate dehydratase (FRDX) | 2-C-methyl-D-erythritol 2,4-cyclodiphosphate + 2 Reduced ferredoxin + H+ → 2 Oxidized ferredoxin + 1-hydroxy-2-methyl-2-(E)-butenyl 4-diphosphate + H2O | cytosol | - | k141_8_197 | -
NADH peroxidase | Hydrogen peroxide + H+ + NADH → 2 H2O + NAD+ | cytosol | 1.11.1.1 | k141_29_31 or (k141_29_30 and k141_29_31) | -
Prenyl transferase | Farnesyl diphosphate + 4 Isopentenyl diphosphate → All-trans-Heptaprenyl diphosphate + 4 Diphosphate | cytosol | - | k141_8_50 | -
Trehalose-6-phosphate glycosidase | Phosphate + Alpha,alpha'-Trehalose 6-phosphate → Beta D Glucose 1 phosphate + D-Glucose 6-phosphate | cytosol | - | - | -
L-threonine deaminase | L-Threonine → 2-Oxobutanoate + H+ + Ammonia | cytosol | - | k141_22_4 | -
Tryptophan synthase | C'-(3-Indolyl)-glycerol 3-phosphate → Glyceraldehyde 3-phosphate + Indole | cytosol | - | k141_14_460 and k141_14_461 | -
Tryptophan synthase | Indole + L-Serine ⇌ H2O + L-Tryptophan | cytosol | - | k141_14_460 and k141_14_461 | -
Aromatic amino acid aminotransferase phenylalanine | Indolepyruvate + L-Phenylalanine ⇌ Phenylpyruvate + L-Tryptophan | cytosol | - | k141_29_19 | -
Aromatic amino acid aminotransferase phenylalanine | 4-Methyl-2-oxopentanoate + L-Phenylalanine ⇌ L-Leucine + Phenylpyruvate | cytosol | - | k141_29_19 | -
Aromatic amino acid aminotransferase tryptophan | 4-Methyl-2-oxopentanoate + L-Tryptophan ⇌ Indolepyruvate + L-Leucine | cytosol | - | k141_29_19 | -
Aromatic amino acid aminotransferase tryptophan | (S)-3-Methyl-2-oxopentanoate + L-Tryptophan ⇌ L-Isoleucine + Indolepyruvate | cytosol | - | k141_29_19 | -
Aromatic amino acid aminotransferase phenylalanine | (S)-3-Methyl-2-oxopentanoate + L-Phenylalanine ⇌ L-Isoleucine + Phenylpyruvate | cytosol | - | k141_29_19 | -
Aromatic amino acid aminotransferase tyrosine | (S)-3-Methyl-2-oxopentanoate + L-Tyrosine ⇌ 3-(4-Hydroxyphenyl)pyruvate + L-Isoleucine | cytosol | - | k141_29_19 | -
Aromatic amino acid aminotransferase tyrosine | 4-Methyl-2-oxopentanoate + L-Tyrosine ⇌ 3-(4-Hydroxyphenyl)pyruvate + L-Leucine | cytosol | - | k141_29_19 | -
Aromatic amino acid aminotransferase tyrosine | Phenylpyruvate + L-Tyrosine ⇌ 3-(4-Hydroxyphenyl)pyruvate + L-Phenylalanine | cytosol | - | k141_29_19 | -
Aromatic amino acid aminotransferase tyrosine | Indolepyruvate + L-Tyrosine ⇌ 3-(4-Hydroxyphenyl)pyruvate + L-Tryptophan | cytosol | - | k141_29_19 | -
L-phenylalanine oxidoreductase (decarboxylating) | O2 + L-Phenylalanine → CO2 + H2O + 2 Phenylacetamide | cytosol | - | - | -
Amidase | H2O + 2 Phenylacetamide → H+ + Ammonia + Phenylacetic acid | cytosol | - | k141_18_51 | -

Genes: k141_14_382, k141_26_62, k141_26_63, k141_8_20, k141_14_339, k141_14_52, k141_14_51, k141_18_51, k141_14_462, k141_35_51, k141_8_212, k141_14_274, k141_14_279, k141_26_274, k141_14_68, k141_6_57, k141_14_531, k141_26_22, k141_7_86, k141_8_162, k141_8_197, k141_14_40, k141_29_31, k141_29_30, k141_8_50, k141_22_4, k141_14_460, k141_14_461, k141_29_19